One subsystem of EMBL GEMs Anaerococcus obesiensis ph10, a genome-scale metabolic model of Anaerococcus obesiensis ph10: 3 reactions and 1 gene.
The model file names no subsystems; reactions are grouped by the subsystem or pathway that their identifiers have in BiGG, VMH, KEGG or MetaCyc, so a group may be only a fragment of its pathway.

1. Quinon:iron(III) oxidoreductase
   2 Fe3+ [extracellular space] + Ubiquinol [cytosol] -> 2 Fe2+ [extracellular space] + 2 H+ [extracellular space] + Ubiquinone [cytosol]

2. NAD:FAD oxidoreductase
   Flavin adenine dinucleotide reduced + 2 Nicotinamide adenine dinucleotide + Ferredoxin (reduced form 4:2) <-> Flavin adenine dinucleotide oxidized + 2 Nicotinamide adenine dinucleotide - reduced + Ferredoxin (oxidized form 4:2)  (cytosol)

3. NADH dehydrogenase
   3 H+ [cytosol] + Nicotinamide adenine dinucleotide - reduced [cytosol] + Ubiquinone [cytosol] -> Nicotinamide adenine dinucleotide [cytosol] + 2 H+ [extracellular space] + Ubiquinol [cytosol]
   Genes: WP_019118156.1

Subsystem: Energy Metabolism